One subsystem of 83558.19 (emmamglass/PATHGENN), a genome-scale metabolic model of Chlamydia pneumoniae: 11 reactions and 11 genes.
The model file names no subsystems; reactions are grouped by the subsystem or pathway that their identifiers have in BiGG, VMH, KEGG or MetaCyc, so a group may be only a fragment of its pathway.
Gene identifiers with a prefix, such as cpn:CPn0965, appear to be sequence matches in KEGG and can belong to other species.

1. Udp-2,3-Bis(3-Hydroxytetradecanoyl)Glucosamine:2,3-Bis-(3-Hydroxytetradecanoyl)-Alpha-D-Glucosaminyl-1-Phosphate 2,3-Bis(3-Hydroxytetradecanoyl)-Glucosaminyltransferase, EC 2.4.1.182
   UDP-2,3-bis(3-hydroxytetradecanoyl)glucosamine + Lipid X <=> Lipid A disaccharide + UDP  (cytosol)
   Genes: cpn:CPn0965 or bacc:BRDCF_p905

2. Lipid-A 4'-Kinase, EC 2.7.1.130
   ATP + Lipid A disaccharide <=> ADP + H+ + Lipid IV(A)  (cytosol)
   Genes: cpn:CPn0529

3. Cmp-3-Deoxy-D-Manno-Oct-2-Ulosonate:Lipid Iva 3-Deoxy-D-Manno-Oct-2-Ulosonate Transferase, EC 2.4.99.12
   Lipid IV(A) + CMP-KDO <=> KDO-lipid IV(A) + CMP + H+  (cytosol)
   Genes: cpn:CPn0154

4. Cmp-3-Deoxy-D-Manno-Oct-2-Ulosonate:(Kdo)-Lipid Iva 3-Deoxy-D-Manno-Oct-2-Ulosonate Transferase, EC 2.4.99.13
   KDO-lipid IV(A) + CMP-KDO <=> kdo2-lipid iva + CMP + H+  (cytosol)
   Genes: cpn:CPn0154

5. LAUROYLACYLTRAN-RXN, EC 2.3.1.-, 2.3.1.241
   kdo2-lipid iva + Dodecanoyl-ACP <=> Lauroyl-KDO2-lipid IV(A) + ACP  (cytosol)
   Genes: cpn:CPn0098

6. Endotoxin Synthesis (myristoyl transferase), EC 2.3.1.-
   kdo2-lipid a + ACP <=> Lauroyl-KDO2-lipid IV(A) + Myristoyl-ACP  (cytosol)
   Genes: btrh:F543_17070

7. (3R)-3-Hydroxymyristoyl-[Acyl-Carrier Protein]:Udp-3-O-[(3R)-3-Hydroxymyristoyl]-Alpha-D-Glucosamine N-Acetyltransferase, EC 2.3.1.191
   UDP-2,3-bis(3-hydroxytetradecanoyl)glucosamine + ACP <=> UDP-3-O-(beta-hydroxymyristoyl)-D-glucosamine + HMA  (cytosol)
   Genes: cpn:CPn0302

8. LpxC deacetylase, EC 3.5.1.108
   H2O + UDP-3-O-(beta-hydroxymyristoyl)-N-acetylglucosamine <=> Acetate + UDP-3-O-(beta-hydroxymyristoyl)-D-glucosamine  (cytosol)
   Genes: cpn:CPn0652

9. (R)-3-Hydroxytetradecanoly-[Acyl-Carrier-Protein]:Udp-N-Acetyl-Glucosamine 3-O-(3-Hydroxytetradecanoyl)Transferase, EC 2.3.1.129
   UDP-N-acetylglucosamine + H+ + HMA <=> UDP-3-O-(beta-hydroxymyristoyl)-N-acetylglucosamine + ACP  (cytosol)
   Genes: cpn:CPn0650

10. CTP:3-deoxy-D-manno-octulosonate cytidylyltransferase, EC 2.7.7.38
   KDO + CTP => CMP-KDO + PPi + H+  (cytosol)
   Genes: cpn:CPn0235

11. 2-Dehydro-3-deoxy-D-octonate-8-phosphate, EC 2.5.1.55, 4.1.2.16
   D-Arabinose5-phosphate + H2O + Phosphoenolpyruvate => 3-Deoxy-D-manno-octulosonate8-phosphate + Phosphate  (cytosol)
   Genes: cpn:CPn0721

Genes: cpn:CPn0965, bacc:BRDCF_p905, cpn:CPn0302, cpn:CPn0235, cpn:CPn0650, cpn:CPn0721, btrh:F543_17070, cpn:CPn0098, cpn:CPn0652, cpn:CPn0154, cpn:CPn0529

Subsystem: Lipopolysaccharide biosynthesis